# Cardiolipin Biosynthesis CL(a-13:0/14:0/i-14:0/23:0) (SMP0675479)

Organism: Rattus norvegicus
Category: Metabolite Pathway / Metabolic
Propagated by homology from SMP0230752

## Description
Cardiolipin (CL) is an important component of the inner mitochondrial membrane where it constitutes about 20% of the total lipid composition. It is essential for the optimal function of numerous enzymes that are involved in mitochondrial energy metabolism (Wikipedia). Cardiolipin biosynthesis occurs mainly in the mitochondria, but there also exists an alternative synthesis route for CDP-diacylglycerol that takes place in the endoplasmic reticulum. This second route may supplement this pathway. All membrane-localized enzymes are coloured dark green in the image. First, dihydroxyacetone phosphate (or glycerone phosphate) from glycolysis is used by the cytosolic enzyme glycerol-3-phosphate dehydrogenase [NAD(+)] to synthesize sn-glycerol 3-phosphate. Second, the mitochondrial outer membrane enzyme glycerol-3-phosphate acyltransferase esterifies an acyl-group to the sn-1 position of sn-glycerol 3-phosphate to form 1-acyl-sn-glycerol 3-phosphate (lysophosphatidic acid or LPA). Third, the enzyme 1-acyl-sn-glycerol-3-phosphate acyltransferase converts LPA into phosphatidic acid (PA or 1,2-diacyl-sn-glycerol 3-phosphate) by esterifying an acyl-group to the sn-2 position of the glycerol backbone. PA is then transferred to the inner mitochondrial membrane to continue cardiolipin synthesis. Fourth, magnesium-dependent phosphatidate cytidylyltransferase catalyzes the conversion of PA into CDP-diacylglycerol. Fifth, CDP-diacylglycerol--glycerol-3-phosphate 3-phosphatidyltransferase synthesizes phosphatidylglycerophosphate (PGP). Sixth, phosphatidylglycerophosphatase and protein-tyrosine phosphatase dephosphorylates PGP to form phosphatidylglycerol (PG). Last, cardiolipin synthase catalyzes the synthesis of cardiolipin by transferring a phosphatidyl group from a second CDP-diacylglycerol to PG. It requires a divalent metal cation cofactor.

## References
PMID 15057822, PMID 22673903, PMID 15489334, PMID 15632090